Riboflavin metabolism - Listeria ivanovii subsp. londoniensis WSLC 30151
KEGG pathway lio00740
Organism: Listeria ivanovii subsp. londoniensis WSLC 30151 (Prokaryotes > Bacteria > Bacilli > Listeria)
Derived from the reference map by orthology, which does not show that the pathway is active here.
Class: Metabolism > Metabolism of cofactors and vitamins

Reactions:
* 5-Amino-6-(5'-phospho-D-ribitylamino)uracil => 5-Amino-6-(1-D-ribitylamino)uracil. 5-Amino-6-(5'-phospho-D-ribitylamino)uracil + H2O <=> 5-Amino-6-(1-D-ribitylamino)uracil + Orthophosphate (R07280, EC 3.1.3.104). Catalysed by 5-amino-6-(5-phospho-D-ribitylamino)uracil phosphatase: JL53_12470.
* Riboflavin => FMN. ATP + Riboflavin <=> ADP + FMN (R00549, EC 2.7.1.26). Catalysed by riboflavin kinase / FMN adenylyltransferase: JL53_07425.
* FMN => FAD. ATP + FMN <=> Diphosphate + FAD (R00161, EC 2.7.7.2). Catalysed by riboflavin kinase / FMN adenylyltransferase: JL53_07425.
* FMN => Reduced FMN. Reduced FMN + NAD+ <=> FMN + NADH + H+ (R05705, EC 1.5.1.39). Catalysed by FMN reductase [NAD(P)H]: JL53_11710.
* FMN => Reduced FMN. Reduced FMN + NADP+ <=> FMN + NADPH + H+ (R05706, EC 1.5.1.38, 1.5.1.39). Catalysed by FMN reductase: JL53_05495; FMN reductase (NADPH): JL53_05390, JL53_10545; FMN reductase [NAD(P)H]: JL53_11710.
* Dimethylallyl diphosphate => Dimethylallyl phosphate. Dimethylallyl diphosphate + H2O <=> Dimethylallyl phosphate + Orthophosphate (R12896, EC 3.6.1.-). Catalysed by ADP-ribose diphosphatase: JL53_10900.
* Prenol => Dimethylallyl phosphate. Prenol + ATP <=> Dimethylallyl phosphate + ADP (R12897, EC 2.7.1.-). Catalysed by hydroxyethylthiazole kinase: JL53_02000.
